S78_minglc_871_04-11-2021 (andreas-wagner-uzh/community-assembly-2022): Phenylalanine, tyrosine and tryptophan biosynthesis
Organism: an organism or community that the file does not name
8 reactions.
The model file names no subsystems; reactions are grouped by the subsystem or pathway that their identifiers have in BiGG, VMH, KEGG or MetaCyc, so a group may be only a fragment of its pathway.

- Pyrroloquinoline-quinone + quin ⇌ 3dhq + PQQH2 in the cytosol. Quinate:pyrroloquinoline-quinone 5-oxidoreductase, no gene assigned.
- NAD + quin ⇌ NADH + H+ + 3dhq in the cytosol. Quinate:NAD+ 5-oxidoreductase, no gene assigned.
- Pyrroloquinoline-quinone + skm ⇌ PQQH2 + 3dhsk in the cytosol. Shikimate:pyrroloquinoline-quinone 5-oxidoreductase, no gene assigned.
- 3ig3p → Glyceraldehyde3-phosphate + indole in the cytosol. (1S,2R)-1-C-(indol-3-yl)glycerol 3-phosphate, no gene assigned.
- NAD + Pretyrosine → NADH + CO2 + H+ + L-Tyrosine in the cytosol. L-arogenate:NAD+ oxidoreductase, no gene assigned.
- NADP + pphn ⇌ NADPH + CO2 + H+ + p-hydroxyphenylpyruvate in the cytosol. Prephenate:NADP+ oxidoreductase(decarboxylating), no gene assigned.
- NADP + Pretyrosine → NADPH + CO2 + H+ + L-Tyrosine in the cytosol. L-arogenate:NAD+ oxidoreductase, no gene assigned.
- NH3 + chor → H2O + Pyruvate + anth in the cytosol. Chorismate pyruvate-lyase (amino-accepting), no gene assigned.